One subsystem of iHBEC (MSBIDynamics/HMPV-Host-VBOF), a genome-scale metabolic model of Homo sapiens: 46 reactions and 30 genes.
The model file names no subsystems; reactions are grouped by the subsystem or pathway that their identifiers have in BiGG, VMH, KEGG or MetaCyc, so a group may be only a fragment of its pathway.

- ATP + CMP ⇌ ADP + CDP in the mitochondria. Cytidylate kinase (CMP),mitochondrial (EC 2.7.4.25, 2.7.4.14), encoded by CMPK2.
- ATP + CDP ⇌ ADP + CTP in the mitochondria. ATP:CDP phosphotransferase, mitochondria (EC 2.7.4.6), encoded by NME4.
- CMP + GTP ⇌ CDP + GDP in the cytosol. Cytidylate kinase (CMP)(GTP), encoded by AK5 or AK5.
- DCMP + GTP ⇌ DCDP + GDP in the cytosol. Cytidylate kinase (dCMP)(GTP), encoded by AK5 or AK5.
- Deoxyadenosine + H2O + H+ → Deoxyinosine + Ammonium in the extracellular space. Deoxyadenosine deaminase, extracellular (EC 3.5.4.4), encoded by ADA.
- AMP + GTP ⇌ ADP + GDP in the mitochondria. Adentylate kinase  GTP (EC 2.7.4.10, 2.7.4.4), encoded by AK3.
- DAMP + DATP ⇌ 2 DADP in the cytosol. Adenylate kinase (d form), encoded by AK5 or AK5.
- DATP + UMP ⇌ DADP + UDP in the cytosol. UMP kinase (dATP), encoded by CMPK1.
- AMP + H2O + H+ → IMP + Ammonium in the cytosol. Adenosine monophosphate deaminase (EC 3.5.4.17, 3.5.4.6), encoded by AMPD2 or AMPD3 or AMPD2 or AMPD2 or AMPD1.
- ATP + 2 H2O → AMP + 2 H+ + 2 Phosphate in the extracellular space. ATP diphosphohydrolase (EC 3.6.1.5), encoded by ENTPD5 or ENTPD2 or ENTPD3 or ENTPD2 or ENTPD1 or ENTPD6.
- ADP + H2O → AMP + H+ + Phosphate in the extracellular space. ATP diphosphohydrolase (EC 3.6.1.5, 3.1.3.2, 3.6.1.9, 3.6.1.53, 3.6.1.15), encoded by ENTPD3 or ENTPD2 or ENTPD5 or ENTPD2 or ENTPD1 or ENTPD6.
- ATP + Cytidine → ADP + CMP + H+ in the mitochondria. Cytidine kinase (ATP), mitochondrial (EC 2.7.1.48, 2.7.1.213), no gene assigned.
- H2O + 3'-Phosphoadenylyl sulfate → Adenosine 5'-phosphosulfate + Phosphate in the cytosol. 3'-Phospho-5'-adenylyl sulfate 3'-phosphohydrolase (EC 3.1.3.7), encoded by BPNT1.
- ATP + Deoxycytidine ⇌ ADP + DCMP + H+ in the nucleus. Deoxycytidine kinase, nuclear (ATP) (EC 2.7.1.74, 2.7.1.145, 2.7.1.213), encoded by DCK.
- CTP + DCMP ⇌ CDP + DCDP in the nucleus. Cytidylate kinase (dCMP,CTP),nuclear, encoded by CMPK1.
- DCMP + GTP ⇌ DCDP + GDP in the nucleus. Cytidylate kinase (dCMP,GTP),nuclear, encoded by CMPK1.
- DCMP + DGTP ⇌ DCDP + DGDP in the nucleus. Cytidylate kinase (dCMP,dGTP),nuclear, encoded by CMPK1.
- DATP + DCMP ⇌ DADP + DCDP in the nucleus. Cytidylate kinase (dCMP,dATP),nuclear, encoded by CMPK1.
- Deoxycytidine + UTP ⇌ DCMP + H+ + UDP in the nucleus. Deoxycytidine kinase, nuclear (UTP) (EC 2.7.1.74), encoded by DCK.
- ATP + Deoxyguanosine → ADP + DGMP + H+ in the mitochondria. Deoxyguanosine kinase (EC 2.7.1.74, 2.7.1.145, 2.7.1.113), encoded by DGUOK or DGUOK or DGUOK or DGUOK or DGUOK.
- DATP + DGMP ⇌ DADP + DGDP in the mitochondria. Deoxyguanylate kinase (dGMP:dATP) (mitochondrial), no gene assigned.
- ATP + DADP ⇌ ADP + DATP in the mitochondria. Nucleoside-diphosphate kinase, mitochondria (EC 2.7.4.6), encoded by NME4.
- ATP + DGDP ⇌ ADP + DGTP in the mitochondria. Nucleoside-diphosphate kinase (ATP:dGDP), mitochondrial (EC 2.7.4.6), encoded by NME4.
- H2O + IDP → H+ + IMP + Phosphate in the extracellular space. Nucleoside-diphosphatase (IDP), extracellular (EC 3.6.1.6, 3.6.1.5, 3.6.1.64), encoded by CANT1.
- GDP + H2O → GMP + H+ + Phosphate in the extracellular space. Nucleoside-diphosphatase (GDP), extracellular (EC 3.6.1.6, 3.6.1.5, 3.6.1.42), encoded by CANT1.
- GMP + H2O → Guanosine + Phosphate in the extracellular space. 5'-nucleotidase (GMP), extracellular (EC 3.1.3.5), encoded by NT5E.
- H2O + UDP → H+ + Phosphate + UMP in the endoplasmic reticulum. Nucleoside-diphosphatase (UDP), endoplasmic reticulum (EC 3.6.1.6, 3.6.1.5, 3.1.3.2, 3.6.1.9), encoded by CANT1 or ENTPD5 or ENTPD4.
- H2O + UDP → H+ + Phosphate + UMP in the extracellular space. Nucleoside-diphosphatase (UDP), extracellular (EC 3.6.1.6, 3.6.1.5, 3.1.3.2, 3.6.1.9), encoded by CANT1.
- H2O + UMP → Phosphate + Uridine in the extracellular space. 5'-nucleotidase (UMP), extracellular (EC 3.1.3.5), encoded by NT5E.
- DUDP + H2O → DUMP + H+ + Phosphate in the cytosol. Nucleoside-diphosphatase (dUDP) (EC 3.6.1.23), encoded by DTYMK.
- H2O + UTP → H+ + Phosphate + UDP in the extracellular space. Nucleoside-diphosphatase (UTP), extracellular (EC 3.6.1.39, 3.6.1.5, 3.1.3.2, 3.6.1.15), encoded by CANT1.
- ATP + DIDP; 2'-deoxyinosine-5'-diphosphate(3-) ⇌ ADP + DITP(4-) in the cytosol. Nucleoside-diphosphate kinase (ATP dIDP) (EC 2.7.4.6), encoded by NME6 or NME7 or (NME1 and NME2) or NME3 or NME7 or (NME2 and NME1).
- ATP + DIDP; 2'-deoxyinosine-5'-diphosphate(3-) ⇌ ADP + DITP(4-) in the nucleus. Nucleoside-diphosphate kinase (ATP:dIDP), nuclear (EC 2.7.4.6), encoded by (NME2 and NME1) or (NME2 and NME1).
- ATP + GDP ⇌ ADP + GTP in the mitochondria. Nucleoside-diphosphate kinase (ATP:GDP), mitochondrial (EC 2.7.4.6), encoded by NME4.
- ATP + DTDP ⇌ ADP + DTTP in the mitochondria. ATP:dTDP phosphotransferase, mitochondria (EC 2.7.4.6), encoded by NME4.
- ATP + DCDP ⇌ ADP + DCTP in the mitochondria. ATP:dCDP phosphotransferase, mitochondria (EC 2.7.4.6), encoded by NME4.
- GTP + H2O → GDP + H+ + Phosphate in the extracellular space. Nucleoside-triphosphatase (GTP) (EC 3.6.1.5, 3.6.5.5, 3.6.1.15, 3.6.5.3, 3.6.5.1, 3.6.5.2, 3.6.5.6, 3.6.5.4), encoded by CANT1.
- DUMP + H2O → Deoxyuridine + Phosphate in the mitochondria. 5'-nucleotidase (dUMP),mitochondrial (EC 3.1.3.5, 3.1.3.89), encoded by NT5M.
- CMP + H2O → Cytidine + Phosphate in the extracellular space. 5'-nucleotidase (CMP), extracellular (EC 3.1.3.5, 3.1.3.91), encoded by NT5E.
- DTMP + H2O → Phosphate + Thymidine in the mitochondria. 5'-nucleotidase (dTMP), mitochondrial (EC 3.1.3.35, 3.1.3.89, 3.1.3.5), encoded by NT5M.
- AMP + H2O → Adenosine + Phosphate in the extracellular space. 5'-nucleotidase (AMP), extracellular (EC 3.1.3.5), encoded by NT5E.
- Adenosine + H2O + H+ → Inosine + Ammonium in the extracellular space. Adenosine deaminase, extracellular (EC 3.5.4.4), encoded by ADA.
- 3',5'-Cyclic GMP + H2O → GMP + H+ in the nucleus. Guanosine 3',5'-cyclic phosphate 5'-nucleotidohydrolase, nucleus (EC 3.1.4.35, 3.1.4.17), encoded by PDE9A.
- ATP + H+ + Sulfate → Adenosine 5'-phosphosulfate + Diphosphate in the cytosol. Sulfate adenylyltransferase (EC 2.7.7.4), encoded by PAPSS2 or PAPSS1.
- ATP + DUMP ⇌ ADP + DUDP in the mitochondria. Uridylate kinase (dUMP), mitochondrial (EC 2.7.4.13, 2.7.4.4, 2.7.4.9), encoded by DTYMK.
- ATP + DUDP ⇌ ADP + DUTP in the mitochondria. ATP:dUDP phosphotransferase, mitochondria (EC 2.7.4.6), encoded by NME4.

Subsystem: Nucleotides